C_symbiosum (DriesClose/Validation-PaRMMoSaHN): ethanol degradation IV
Organism: an organism or community that the file does not name
31 reactions and 2 genes.

- 2 H2O2 → 2 H2O + O2 in the cytosol. hydrogen-peroxide:hydrogen-peroxide oxidoreductase (EC 1.11.1.6, 1.11.1.21), encoded by NOEMGP_01435.
- H2O + NADP + 2,5-Dioxopentanoate ⇌ 2 H+ + 2-Oxoglutarate + NADPH in the cytosol. 2,5-dioxopentanoate:NADP+ 5-oxidoreductase (EC 1.2.1.3, 1.1.1.70), encoded by NOEMGP_11310.
- H2O2 + Methanol → 2 H2O + Formaldehyde in the cytosol. methanol:hydrogen-peroxide oxidoreductase (EC 1.11.1.6, 1.11.1.21), encoded by NOEMGP_01435.
- H2O + NAD + Acetaldehyde → 2 H+ + NADH + Acetate in the cytosol. Acetaldehyde:NAD+ oxidoreductase (EC 1.2.1.3, 1.1.1.70), encoded by NOEMGP_11310.
- ATP + CoA + Acetate → PPi + H+ + AMP + Acetyl-CoA in the cytosol. Acetate:CoA ligase (AMP-forming) (EC 6.2.1.1), no gene assigned.
- ATP + Acetate → PPi + Acetyl adenylate in the cytosol. ATP:acetate adenylyltransferase (EC 6.2.1.1), no gene assigned.
- CoA + Acetyl adenylate → H+ + AMP + Acetyl-CoA in the cytosol. acetyl adenylate:CoA acetyltransferase (EC 6.2.1.1), no gene assigned.
- 2 H+ + NADH + beta-Alanine ⇌ H2O + NAD + 3-Aminopropanal in the cytosol. 3-aminopropanal:NAD+ oxidoreductase (EC 1.2.1.3, 1.1.1.70), encoded by NOEMGP_11310.
- H2O + NAD + D-Glyceraldehyde → 2 H+ + NADH + Glycerate in the cytosol. D-Glyceraldehyde:NAD+ oxidoreductase (EC 1.2.1.3, 1.1.1.70), encoded by NOEMGP_11310.
- H2O + NADP + 4-Aminobutanal → 2 H+ + NADPH + GABA in the cytosol. 4-Aminobutyraldehyde:NAD+ oxidoreductase (EC 1.2.1.3, 1.1.1.70), encoded by NOEMGP_11310.
- H2O + NAD + 4-Aminobutanal → 2 H+ + NADH + GABA in the cytosol. 4-aminobutanal:NAD+ 1-oxidoreductase (EC 1.2.1.3, 1.1.1.70), encoded by NOEMGP_11310.
- H2O + NAD + Indoleacetaldehyde ⇌ 2 H+ + NADH + Indoleacetate in the cytosol. Indole-3-acetaldehyde:NAD+ oxidoreductase (EC 1.2.1.3, 1.1.1.70), encoded by NOEMGP_11310.
- H2O + NAD + 2-Propyn-1-al ⇌ 2 H+ + NADH + Propynoate in the cytosol. 2-Propyn-1-al:NAD+ oxidoreductase (EC 1.2.1.3, 1.1.1.70), encoded by NOEMGP_11310.
- 2 H2O + NAD + Glucurone → 3 H+ + NADH + D-Glucarate in the cytosol. D-Glucuronolactone:NAD+ oxidoreductase (EC 1.2.1.3, 1.1.1.70), encoded by NOEMGP_11310.
- H2O + NAD + 4-Trimethylammoniobutanal ⇌ 2 H+ + NADH + gamma-butyrobetaine in the cytosol. 4-Trimethylammoniobutanal:NAD+ 1-oxidoreductase (EC 1.2.1.3, 1.1.1.70), encoded by NOEMGP_11310.
- H2O + NAD + Protocatechuatealdehyde ⇌ 2 H+ + NADH + Homoprotocatechuate in the cytosol. 3,4-Dihydroxyphenylacetaldehyde:NAD+ oxidoreductase (EC 1.2.1.3, 1.1.1.70), encoded by NOEMGP_11310.
- H2O + NAD + 3-Oxo-2-methylpropanoate ⇌ 2 H+ + NADH + Methylmalonate in the cytosol. (S)-Methylmalonate semialdehyde:NAD+ oxidoreductase (EC 1.2.1.3, 1.1.1.70), encoded by NOEMGP_11310.
- H2O + NAD + Imidazole acetaldehyde ⇌ 2 H+ + NADH + 4-Imidazoleacetate in the cytosol. Imidazole acetaldehyde:NAD+ oxidoreductase (EC 1.2.1.3, 1.1.1.70), encoded by NOEMGP_11310.
- H2O + NAD + 3alpha,7alpha-Dihydroxy-5beta-cholestan-26-al ⇌ 2 H+ + NADH + 3alpha,7alpha-Dihydroxy-5beta-cholestanate in the cytosol. 3alpha,7alpha-Dihydroxy-5beta-cholestan-26-al:NAD+ oxidoreductase (EC 1.2.1.3, 1.1.1.70), encoded by NOEMGP_11310.
- H2O + NAD + 3,4-Dihydroxymandelaldehyde ⇌ 2 H+ + NADH + Dihydroxymandelic acid in the cytosol. 3,4-Dihydroxymandelaldehyde:NAD+ oxidoreductase (EC 1.2.1.3, 1.1.1.70), encoded by NOEMGP_11310.
- H2O + NAD + 3-Methoxy-4-hydroxyphenylglycolaldehyde ⇌ 2 H+ + NADH + Vanillylmandelic acid in the cytosol. 3-Methoxy-4-hydroxyphenylglycolaldehyde:NAD+ oxidoreductase (EC 1.2.1.3, 1.1.1.70), encoded by NOEMGP_11310.
- H2O + NAD + 5-Hydroxyindoleacetaldehyde ⇌ 2 H+ + NADH + 5-Hydroxyindoleacetate in the cytosol. 5-Hydroxyindoleacetaldehyde:NAD+ oxidoreductase (EC 1.2.1.3, 1.1.1.70), encoded by NOEMGP_11310.
- H2O + NAD + N4-Acetylaminobutanal ⇌ 2 H+ + NADH + 4-Acetamidobutanoate in the cytosol. N4-Acetylaminobutanal:NAD+ oxidoreductase (EC 1.2.1.3, 1.1.1.70), encoded by NOEMGP_11310.
- H2O + NAD + 2-Chloroethanal ⇌ 2 H+ + NADH + Chloroacetic acid in the cytosol. Chloroacetaldehyde:NAD+ oxidoreductase (EC 1.2.1.3, 1.1.1.70), encoded by NOEMGP_11310.
- H2O + NAD + Perillaldehyde ⇌ 2 H+ + NADH + Perillic acid in the cytosol. Aldehyde:NAD+ oxidoreductase (EC 1.2.1.3, 1.1.1.70), encoded by NOEMGP_11310.
- H2O + NAD + octanal ⇌ 2 H+ + NADH + octanoate in the cytosol. 1-octanal dehydrogenase (NAD+) (EC 1.2.1.3, 1.1.1.70), encoded by NOEMGP_11310.
- H2O + NAD + 1-Octanal ⇌ 2 H+ + NADH + octanoate in the cytosol. fatty aldehyde dehydrogenase (EC 1.2.1.3, 1.1.1.70), encoded by NOEMGP_11310.
- 4 O2 + 2 3-Hydroxyanthranilate → 2 H+ + 2 H2O2 + 2 O2- + Cinnavalininate in the cytosol. Hydorogen-peroxide:hydrogen-peroxide oxidoreductase (EC 1.11.1.6, 1.11.1.21), encoded by NOEMGP_01435.
- H2O + NADP + Acetaldehyde → 2 H+ + NADPH + Acetate in the cytosol. aldehyde dehydrogenase, putative / antiquitin, putative (EC 1.2.1.3, 1.1.1.70), encoded by NOEMGP_11310.
- H2O + NAD + 3-Butyn-1-al ⇌ 2 H+ + NADH + 3-Butynoate in the cytosol. 3-Butyn-1-al:NAD+ oxidoreductase (EC 1.2.1.3, 1.1.1.70), encoded by NOEMGP_11310.
- H2O + NAD + 2-Oxopropanal → 2 H+ + Pyruvate + NADH in the cytosol. ALDEHYDE DEHYDROGENASE (EC 1.2.1.3, 1.1.1.70), encoded by NOEMGP_11310.

Genes: NOEMGP_01435, NOEMGP_11310